# Cardiolipin Biosynthesis CL(13:0/i-13:0/25:0/25:0) (SMP0197158)

Organism: Homo sapiens
Category: Metabolic

## Summary
Cardiolipin (CL) is an important component of the inner mitochondrial membrane where it constitutes about 20% of the total lipid composition. It is essential for the optimal function of numerous enzymes that are involved in mitochondrial energy metabolism (Wikipedia). Cardiolipin biosynthesis occurs mainly in the mitochondria, but there also exists an alternative synthesis route for CDP-diacylglycerol that takes place in the endoplasmic reticulum. This second route may supplement this pathway. All membrane-localized enzymes are coloured dark green in the image. First, dihydroxyacetone phosphate (or glycerone phosphate) from glycolysis is used by the cytosolic enzyme glycerol-3-phosphate dehydrogenase [NAD(+)] to synthesize sn-glycerol 3-phosphate. Second, the mitochondrial outer membrane enzyme glycerol-3-phosphate acyltransferase esterifies an acyl-group to the sn-1 position of sn-glycerol 3-phosphate to form 1-acyl-sn-glycerol 3-phosphate (lysophosphatidic acid or LPA). Third, the enzyme 1-acyl-sn-glycerol-3-phosphate acyltransferase converts LPA into phosphatidic acid (PA or 1,2-diacyl-sn-glycerol 3-phosphate) by esterifying an acyl-group to the sn-2 position of the glycerol backbone. PA is then transferred to the inner mitochondrial membrane to continue cardiolipin synthesis. Fourth, magnesium-dependent phosphatidate cytidylyltransferase catalyzes the conversion of PA into CDP-diacylglycerol. Fifth, CDP-diacylglycerol--glycerol-3-phosphate 3-phosphatidyltransferase synthesizes phosphatidylglycerophosphate (PGP). Sixth, phosphatidylglycerophosphatase and protein-tyrosine phosphatase dephosphorylates PGP to form phosphatidylglycerol (PG). Last, cardiolipin synthase catalyzes the synthesis of cardiolipin by transferring a phosphatidyl group from a second CDP-diacylglycerol to PG. It requires a divalent metal cation cofactor.

## Proteins
Glycerol-3-phosphate dehydrogenase [NAD(+)], cytoplasmic (GPD1, P21695); 1-Acyl-sn-glycerol-3-phosphate acyltransferase epsilon (AGPAT5, Q9NUQ2); Phosphatidate cytidylyltransferase 2 (CDS2, O95674); CDP-diacylglycerol--glycerol-3-phosphate 3-phosphatidyltransferase, mitochondrial (PGS1, Q32NB8); Phosphatidylglycerophosphatase and protein-tyrosine phosphatase 1 (PTPMT1, Q8WUK0); Cardiolipin synthase (CRLS1, Q9UJA2); Glycerol-3-phosphate acyltransferase

## Genes in the diagram
GPAM

## Metabolites
CDP-DG(25:0/25:0); Coenzyme A; Cytidine monophosphate; Cytidine triphosphate; Dihydroxyacetone phosphate; Glycerol 3-phosphate; Hydrogen Ion; Isotridecanoyl-CoA; NAD; NADH; PG(16:0/16:0); Phosphate; Pyrophosphate; Tridecanoyl-CoA; Water

## Reactions among these elements
1. Dihydroxyacetone phosphate + NADH => Glycerol 3-phosphate + NAD; catalysed by Glycerol-3-phosphate dehydrogenase [NAD(+)], cytoplasmic (GPD1)

## References
PMID 16678169, PMID 21173190, PMID 22409430, PMID 18238778, PMID 16460752, PMID 24549054, PMID 7772607, PMID 14702039, PMID 17974005